One subsystem of Path2Models BMID000000142176, a genome-scale metabolic model of Gardnerella vaginalis (strain HMP9231): 4 reactions and 5 genes.
The model assigns no subsystems; reactions are grouped by the KEGG pathway of their KEGG reaction, so a group may be only a fragment of its pathway. Arrows are two-way because the pipeline did not curate directions.

reaction | equation | compartment | EC | gene rule | PMID
UDP-N-acetylmuramoyl-L-alanine:D-glutamate ligase(ADP-forming) | H(+) + ADP + phosphate + UDP-N-acetylmuramoyl-L-alanyl-D-glutamate(4-) ⇌ UDP-N-acetylmuramoyl-L-alaninate(3-) + ATP + D-glutamate | intracellular | 6.3.2.9 | HMPREF9231_1085 | -
glutamate racemase | L-glutamate ⇌ D-glutamate | intracellular | 5.1.1.3 | HMPREF9231_1065 | -
UDP-N-acetylmuramate:L-alanine ligase (ADP-forming) | H(+) + UDP-N-acetylmuramoyl-L-alaninate(3-) + ADP + phosphate ⇌ ATP + L-alanine zwitterion + UDP-N-acetyl-alpha-D-muramate | intracellular | 6.3.2.8 | HMPREF9231_1082 | -
L-Glutamine amidohydrolase | H2O + L-glutamine zwitterion ⇌ NH4(+) + L-glutamate | intracellular | 1.4.1.13, 1.4.7.1, 3.5.1.2, 3.5.1.38, 4.3.3.6, 6.3.5.4, 6.3.5.5 | HMPREF9231_1033 or HMPREF9231_1121 | -

Subsystem: D-Glutamine and D-glutamate metabolism